Pathway: Microbial metabolism in diverse environments - Porphyrobacter sp. LM 6 (part 1 of 2)
KEGG pathway porl01120
Organism: Porphyrobacter sp. LM 6 (Prokaryotes > Bacteria > Alphaproteobacteria > Porphyrobacter)
Genes are placed on KEGG's reference pathway by orthology. The organism may not use every step.
Class: Pathway map

[Pentose phosphate pathway, non-oxidative phase, fructose-6P => ribose-5P (module M00007, complete in this genome)]
1. D-Fructose 6-phosphate + D-Glyceraldehyde 3-phosphate <=> D-Erythrose 4-phosphate + D-Xylulose 5-phosphate (R01067, EC 2.2.1.1). Catalysed by transketolase: BG023_111776.
2. D-Erythrose 4-phosphate + D-Fructose 6-phosphate <=> Sedoheptulose 7-phosphate + D-Glyceraldehyde 3-phosphate. Sedoheptulose 7-phosphate + D-Glyceraldehyde 3-phosphate <=> D-Erythrose 4-phosphate + D-Fructose 6-phosphate (R08575, EC 2.2.1.2). Catalysed by transaldolase: BG023_112403.
3. Sedoheptulose 7-phosphate + D-Glyceraldehyde 3-phosphate <=> D-Ribose 5-phosphate + D-Xylulose 5-phosphate (R01641, EC 2.2.1.1). Catalysed by transketolase: BG023_111776.
4. D-Xylulose 5-phosphate <=> D-Ribulose 5-phosphate. D-Ribulose 5-phosphate <=> D-Xylulose 5-phosphate (R01529, EC 5.1.3.1). Catalysed by ribulose-phosphate 3-epimerase: BG023_11348.
5. D-Ribulose 5-phosphate <=> D-Ribose 5-phosphate. D-Ribose 5-phosphate <=> D-Ribulose 5-phosphate (R01056, EC 5.3.1.6). Catalysed by ribose 5-phosphate isomerase B: BG023_111852.

[Entner-Doudoroff pathway, glucose-6P => glyceraldehyde-3P + pyruvate (module M00008, complete in this genome)]
1. beta-D-Glucose 6-phosphate <=> D-Glucono-1,5-lactone 6-phosphate. beta-D-Glucose 6-phosphate + NADP+ <=> D-Glucono-1,5-lactone 6-phosphate + NADPH + H+ (R02736, EC 1.1.1.363, 1.1.1.49). Catalysed by glucose-6-phosphate 1-dehydrogenase: BG023_111191.
2. D-Glucono-1,5-lactone 6-phosphate <=> 6-Phospho-D-gluconate. D-Glucono-1,5-lactone 6-phosphate + H2O <=> 6-Phospho-D-gluconate (R02035, EC 3.1.1.31). Catalysed by 6-phosphogluconolactonase: BG023_11914.
3. 6-Phospho-D-gluconate <=> 2-Dehydro-3-deoxy-6-phospho-D-gluconate. 6-Phospho-D-gluconate <=> 2-Dehydro-3-deoxy-6-phospho-D-gluconate + H2O (R02036, EC 4.2.1.12). Catalysed by phosphogluconate dehydratase: BG023_111190.
4. 2-Dehydro-3-deoxy-6-phospho-D-gluconate <=> D-Glyceraldehyde 3-phosphate + Pyruvate (R05605, EC 4.1.2.14). Catalysed by 2-dehydro-3-deoxyphosphogluconate aldolase / (4S)-4-hydroxy-2-oxoglutarate aldolase: BG023_111189.

[CAM (Crassulacean acid metabolism), dark (module M00168, complete in this genome)]
1. Phosphoenolpyruvate + CO2 <=> Oxaloacetate. Orthophosphate + Oxaloacetate <=> H2O + Phosphoenolpyruvate + CO2 (R00345, EC 4.1.1.31). Catalysed by phosphoenolpyruvate carboxylase: BG023_111194.
2. Oxaloacetate <=> (S)-Malate. (S)-Malate + NAD+ <=> Oxaloacetate + NADH + H+ (R00342, EC 1.1.1.37). Catalysed by malate dehydrogenase: BG023_112265.

[CAM (Crassulacean acid metabolism), light (module M00169, complete in this genome)]
1. (S)-Malate <=> Pyruvate + CO2. (S)-Malate + NADP+ <=> Pyruvate + CO2 + NADPH + H+ (R00216, EC 1.1.1.40). Catalysed by malate dehydrogenase (oxaloacetate-decarboxylating)(NADP+): BG023_11148.
2. Pyruvate <=> Phosphoenolpyruvate. ATP + Pyruvate + Orthophosphate <=> AMP + Phosphoenolpyruvate + Diphosphate (R00206, EC 2.7.9.1). Catalysed by pyruvate, orthophosphate dikinase: BG023_111895.

[3-Hydroxypropionate bi-cycle (module M00376, partly present)]
1. Acetyl-CoA <=> Malonyl-CoA. ATP + Acetyl-CoA + HCO3- <=> ADP + Orthophosphate + Malonyl-CoA (R00742, EC 6.4.1.2). Catalysed by acetyl-CoA carboxylase, biotin carboxylase subunit: BG023_111530; acetyl-CoA carboxylase carboxyl transferase subunit alpha: BG023_111320, BG023_111713; acetyl-CoA carboxylase carboxyl transferase subunit beta: BG023_112205; acetyl-CoA carboxylase biotin carboxyl carrier protein: BG023_111531.
2. Malonyl-CoA <=> 3-Oxopropanoate. 3-Oxopropanoate + CoA + NADP+ <=> Malonyl-CoA + NADPH + H+ (R00740, EC 1.2.1.75). Catalysed by malonyl-CoA reductase / 3-hydroxypropionate dehydrogenase (NADP+): BG023_111319.
3. 3-Oxopropanoate <=> 3-Hydroxypropanoate. 3-Hydroxypropanoate + NADP+ <=> 3-Oxopropanoate + NADPH + H+ (R09289, EC 1.1.1.298). Catalysed by malonyl-CoA reductase / 3-hydroxypropionate dehydrogenase (NADP+): BG023_111319.
4. 3-Hydroxypropanoate <=> 3-Hydroxypropionyl-CoA. 3-Hydroxypropionyl-CoA + Diphosphate + AMP <=> 3-Hydroxypropanoate + CoA + ATP (R09286, EC 6.2.1.36). Catalysed by acrylyl-CoA reductase (NADPH) / 3-hydroxypropionyl-CoA dehydratase / 3-hydroxypropionyl-CoA synthetase: BG023_111318.
5. 3-Hydroxypropionyl-CoA <=> Propenoyl-CoA. 3-Hydroxypropionyl-CoA <=> Propenoyl-CoA + H2O (R03045, EC 4.2.1.116, 4.2.1.17). Catalysed by enoyl-CoA hydratase: BG023_1174; acrylyl-CoA reductase (NADPH) / 3-hydroxypropionyl-CoA dehydratase / 3-hydroxypropionyl-CoA synthetase: BG023_111318.
6. Propenoyl-CoA <=> Propanoyl-CoA. Propanoyl-CoA + NADP+ <=> Propenoyl-CoA + NADPH + H+ (R00919, EC 1.3.1.84). Catalysed by acrylyl-CoA reductase (NADPH) / 3-hydroxypropionyl-CoA dehydratase / 3-hydroxypropionyl-CoA synthetase: BG023_111318.
7. Propanoyl-CoA <=> (S)-Methylmalonyl-CoA. ATP + Propanoyl-CoA + HCO3- <=> ADP + Orthophosphate + (S)-Methylmalonyl-CoA (R01859, EC 6.4.1.3). Catalysed by propionyl-CoA carboxylase alpha subunit: BG023_111703; propionyl-CoA carboxylase beta subunit: BG023_111695.
8. (S)-Methylmalonyl-CoA <=> (R)-Methylmalonyl-CoA. (R)-Methylmalonyl-CoA <=> (S)-Methylmalonyl-CoA (R02765, EC 5.1.99.1). Catalysed by methylmalonyl-CoA/ethylmalonyl-CoA epimerase: BG023_111697.
9. (R)-Methylmalonyl-CoA <=> Succinyl-CoA (R00833, EC 5.4.99.2). Catalysed by methylmalonyl-CoA mutase: BG023_111699.
10. Succinyl-CoA <=> Succinate. Reaction R00406. No gene is listed for this step.
11. Succinate <=> Fumarate. Quinone + Succinate <=> Hydroquinone + Fumarate (R02164, EC 1.3.5.1). Catalysed by succinate dehydrogenase flavoprotein subunit: BG023_112114; succinate dehydrogenase iron-sulfur subunit: BG023_112051; succinate dehydrogenase cytochrome b subunit: BG023_112116; succinate dehydrogenase membrane anchor subunit: BG023_112115.
12. Fumarate <=> (S)-Malate. (S)-Malate <=> Fumarate + H2O (R01082, EC 4.2.1.2). Catalysed by fumarate hydratase, class II: BG023_11408.
13. (S)-Malate <=> L-Malyl-CoA. Reaction R00406. No gene is listed for this step.
14. L-Malyl-CoA <=> Acetyl-CoA + Glyoxylate. Reaction R00473. No gene is listed for this step.
15. From the product of step 6: Propanoyl-CoA <=> L-erythro-3-Methylmalyl-CoA. Reaction R00934. No gene is listed for this step.
16. L-erythro-3-Methylmalyl-CoA <=> 2-Methylfumaryl-CoA. Reaction R05076. No gene is listed for this step.
17. 2-Methylfumaryl-CoA <=> 3-Methylfumaryl-CoA (R09283, EC 5.4.1.3). Catalysed by 2-methylfumaryl-CoA isomerase: BG023_11590.
18. 3-Methylfumaryl-CoA <=> (3S)-Citramalyl-CoA. 3-Methylfumaryl-CoA + H2O <=> (3S)-Citramalyl-CoA (R09282, EC 4.2.1.153). Catalysed by 3-methylfumaryl-CoA hydratase: BG023_11588.
19. (3S)-Citramalyl-CoA <=> Acetyl-CoA + Pyruvate. Reaction R00237. No gene is listed for this step.

[Reductive pentose phosphate cycle (Calvin cycle) (module M00165, partly present)]
1. CO2 + D-Ribulose 1,5-bisphosphate <=> 3-Phospho-D-glycerate. Reaction R00024. No gene is listed for this step.
2. 3-Phospho-D-glycerate <=> 3-Phospho-D-glyceroyl phosphate. ATP + 3-Phospho-D-glycerate <=> ADP + 3-Phospho-D-glyceroyl phosphate (R01512, EC 2.7.2.3). Catalysed by phosphoglycerate kinase: BG023_111778.
3. 3-Phospho-D-glyceroyl phosphate <=> D-Glyceraldehyde 3-phosphate. D-Glyceraldehyde 3-phosphate + Orthophosphate + NAD+ <=> 3-Phospho-D-glyceroyl phosphate + NADH + H+ (R01061, EC 1.2.1.12). Catalysed by glyceraldehyde 3-phosphate dehydrogenase (phosphorylating): BG023_111777, BG023_112578.
4. D-Glyceraldehyde 3-phosphate <=> Glycerone phosphate (R01015, EC 5.3.1.1). Catalysed by triosephosphate isomerase (TIM): BG023_111994.
5. D-Glyceraldehyde 3-phosphate + Glycerone phosphate <=> D-Fructose 1,6-bisphosphate. D-Fructose 1,6-bisphosphate <=> Glycerone phosphate + D-Glyceraldehyde 3-phosphate (R01068, EC 4.1.2.13). Catalysed by fructose-bisphosphate aldolase, class I: BG023_111781.
6. D-Fructose 1,6-bisphosphate <=> D-Fructose 6-phosphate. D-Fructose 1,6-bisphosphate + H2O <=> D-Fructose 6-phosphate + Orthophosphate (R00762, EC 3.1.3.11). Catalysed by fructose-1,6-bisphosphatase II / sedoheptulose-1,7-bisphosphatase: BG023_11209.
7. D-Fructose 6-phosphate + D-Glyceraldehyde 3-phosphate <=> D-Erythrose 4-phosphate + D-Xylulose 5-phosphate. Reaction R01067 (BG023_111776), as in step 1 of module M00007.
8. D-Erythrose 4-phosphate + Glycerone phosphate <=> Sedoheptulose 1,7-bisphosphate. Sedoheptulose 1,7-bisphosphate <=> Glycerone phosphate + D-Erythrose 4-phosphate (R01829, EC 4.1.2.13). Catalysed by fructose-bisphosphate aldolase, class I: BG023_111781.
9. From the product of step 7: D-Erythrose 4-phosphate + D-Fructose 6-phosphate <=> Sedoheptulose 7-phosphate + D-Glyceraldehyde 3-phosphate. Reaction R08575 (BG023_112403), as in step 2 of module M00007.
10. From the product of step 8: Sedoheptulose 1,7-bisphosphate <=> Sedoheptulose 7-phosphate. Sedoheptulose 1,7-bisphosphate + H2O <=> Sedoheptulose 7-phosphate + Orthophosphate (R01845, EC 3.1.3.11, 3.1.3.37). Catalysed by fructose-1,6-bisphosphatase II / sedoheptulose-1,7-bisphosphatase: BG023_11209.
11. Sedoheptulose 7-phosphate + D-Glyceraldehyde 3-phosphate <=> D-Ribose 5-phosphate + D-Xylulose 5-phosphate. Reaction R01641 (BG023_111776), as in step 3 of module M00007.
12. D-Ribose 5-phosphate <=> D-Ribulose 5-phosphate. Reaction R01056 (BG023_111852), as in step 5 of module M00007.
13. From the product of step 11: D-Xylulose 5-phosphate <=> D-Ribulose 5-phosphate. Reaction R01529 (BG023_11348), as in step 4 of module M00007.
14. D-Ribulose 5-phosphate <=> D-Ribulose 1,5-bisphosphate. Reaction R01523. No gene is listed for this step.

[Pentose phosphate pathway (Pentose phosphate cycle) (module M00004, partly present)]
1. beta-D-Glucose 6-phosphate <=> D-Glucono-1,5-lactone 6-phosphate. Reaction R02736 (BG023_111191), as in step 1 of module M00008. Alternatively: beta-D-Glucose 6-phosphate + NAD+ <=> D-Glucono-1,5-lactone 6-phosphate + NADH + H+ (R10907, EC 1.1.1.363). Catalysed by glucose-6-phosphate 1-dehydrogenase: BG023_111191.
2. D-Glucono-1,5-lactone 6-phosphate <=> 6-Phospho-D-gluconate. Reaction R02035 (BG023_11914), as in step 2 of module M00008.
3. 6-Phospho-D-gluconate <=> D-Ribulose 5-phosphate. Reaction R01528 or R10221. No gene is listed for this step.
4. D-Ribulose 5-phosphate <=> D-Xylulose 5-phosphate. Reaction R01529 (BG023_11348), as in step 4 of module M00007.
5. From the product of step 3: D-Ribulose 5-phosphate <=> D-Ribose 5-phosphate. Reaction R01056 (BG023_111852), as in step 5 of module M00007.
6. D-Ribose 5-phosphate + D-Xylulose 5-phosphate <=> Sedoheptulose 7-phosphate + D-Glyceraldehyde 3-phosphate. Reaction R01641 (BG023_111776), as in step 3 of module M00007.
7. Sedoheptulose 7-phosphate + D-Glyceraldehyde 3-phosphate <=> D-Erythrose 4-phosphate + D-Fructose 6-phosphate. Reaction R08575 (BG023_112403), as in step 2 of module M00007.
8. D-Erythrose 4-phosphate + D-Xylulose 5-phosphate <=> D-Fructose 6-phosphate + D-Glyceraldehyde 3-phosphate. Reaction R01067 (BG023_111776), as in step 1 of module M00007.
9. D-Fructose 6-phosphate <=> alpha-D-Glucose 6-phosphate. alpha-D-Glucose 6-phosphate <=> D-Fructose 6-phosphate (R13199, EC 5.3.1.9). Catalysed by glucose-6-phosphate isomerase: BG023_111690.
10. alpha-D-Glucose 6-phosphate <=> beta-D-Glucose 6-phosphate (R02739, EC 5.3.1.9). Catalysed by glucose-6-phosphate isomerase: BG023_111690.

[Reductive citrate cycle (Arnon-Buchanan cycle) (module M00173, partly present)]
1. Acetyl-CoA <=> Pyruvate. Reaction R01196 or R10866. No gene is listed for this step.
2. Pyruvate <=> Phosphoenolpyruvate. Reaction R00206 (BG023_111895), as in step 2 of module M00169.
3. Phosphoenolpyruvate <=> Oxaloacetate. Reaction R00345 (BG023_111194), as in step 1 of module M00168.
4. Oxaloacetate <=> (S)-Malate. Reaction R00342 (BG023_112265), as in step 2 of module M00168.
5. (S)-Malate <=> Fumarate. Reaction R01082 (BG023_11408), as in step 12 of module M00376.
6. Fumarate <=> Succinate. Reaction R02164 (BG023_112114, BG023_112051, BG023_112116, BG023_112115), as in step 11 of module M00376.
7. Succinate <=> Succinyl-CoA. ATP + Succinate + CoA <=> ADP + Orthophosphate + Succinyl-CoA (R00405, EC 6.2.1.5). Catalysed by succinyl-CoA synthetase alpha subunit: BG023_112266; succinyl-CoA synthetase beta subunit: BG023_11516.
8. Succinyl-CoA <=> 2-Oxoglutarate. Reaction R01197. No gene is listed for this step.
9. 2-Oxoglutarate <=> Isocitrate. Isocitrate + NADP+ <=> 2-Oxoglutarate + CO2 + NADPH + H+ (R00267, EC 1.1.1.42). Catalysed by isocitrate dehydrogenase: BG023_112221.
10. Isocitrate <=> cis-Aconitate. Isocitrate <=> cis-Aconitate + H2O (R01900, EC 4.2.1.3). Catalysed by aconitate hydratase A / 2-methylisocitrate dehydratase: BG023_11796.
11. cis-Aconitate <=> Citrate. Citrate <=> cis-Aconitate + H2O (R01325, EC 4.2.1.3). Catalysed by aconitate hydratase A / 2-methylisocitrate dehydratase: BG023_11796.
12. Citrate <=> (3S)-Citryl-CoA. Reaction R01322. No gene is listed for this step.
13. (3S)-Citryl-CoA <=> Oxaloacetate + Acetyl-CoA. Reaction R00354. No gene is listed for this step.

[Ethylmalonyl pathway (module M00373, partly present)]
1. Acetyl-CoA <=> Acetoacetyl-CoA. 2 Acetyl-CoA <=> CoA + Acetoacetyl-CoA (R00238, EC 2.3.1.16, 2.3.1.9). Catalysed by acetyl-CoA C-acetyltransferase: BG023_112037, BG023_11576, BG023_11589, BG023_11766, BG023_11767; acetyl-CoA acyltransferase: BG023_11576, BG023_111225.
2. Acetoacetyl-CoA <=> (R)-3-Hydroxybutanoyl-CoA. (R)-3-Hydroxybutanoyl-CoA + NADP+ <=> Acetoacetyl-CoA + NADPH + H+ (R01977, EC 1.1.1.36). Catalysed by acetoacetyl-CoA reductase: BG023_11555.
3. (R)-3-Hydroxybutanoyl-CoA <=> Crotonoyl-CoA. Reaction R03027. No gene is listed for this step.
4. Crotonoyl-CoA <=> (2S)-Ethylmalonyl-CoA. Reaction R09291. No gene is listed for this step.
5. (2S)-Ethylmalonyl-CoA <=> (2R)-Ethylmalonyl-CoA (R09979, EC 5.1.99.1). Catalysed by methylmalonyl-CoA/ethylmalonyl-CoA epimerase: BG023_111697.
6. (2R)-Ethylmalonyl-CoA <=> (2S)-Methylsuccinyl-CoA. Reaction R09292. No gene is listed for this step.
7. (2S)-Methylsuccinyl-CoA <=> 2-Methylfumaryl-CoA. (2S)-Methylsuccinyl-CoA + Electron-transferring flavoprotein <=> 2-Methylfumaryl-CoA + Reduced electron-transferring flavoprotein (R09293, EC 1.3.8.12). Catalysed by (2S)-methylsuccinyl-CoA dehydrogenase: BG023_111657.
8. 2-Methylfumaryl-CoA <=> L-erythro-3-Methylmalyl-CoA. Reaction R05076. No gene is listed for this step.
9. L-erythro-3-Methylmalyl-CoA <=> Propanoyl-CoA + Glyoxylate. Reaction R00934. No gene is listed for this step.
10. Glyoxylate <=> L-Malyl-CoA. Reaction R00473. No gene is listed for this step.
11. L-Malyl-CoA <=> (S)-Malate. Reaction R10612. No gene is listed for this step.
12. From the product of step 9: Propanoyl-CoA <=> (S)-Methylmalonyl-CoA. Reaction R01859 (BG023_111703, BG023_111695), as in step 7 of module M00376.
13. (S)-Methylmalonyl-CoA <=> (R)-Methylmalonyl-CoA. Reaction R02765 (BG023_111697), as in step 8 of module M00376.
14. (R)-Methylmalonyl-CoA <=> Succinyl-CoA. Reaction R00833 (BG023_111699), as in step 9 of module M00376.

[Assimilatory sulfate reduction, sulfate => H2S (module M00176, partly present)]
1. Sulfate <=> Adenylyl sulfate. ATP + Sulfate <=> Diphosphate + Adenylyl sulfate (R00529, EC 2.7.7.4). Catalysed by bifunctional enzyme CysN/CysC: BG023_11251; sulfate adenylyltransferase subunit 2: BG023_11250.
2. Adenylyl sulfate <=> 3'-Phosphoadenylyl sulfate. ATP + Adenylyl sulfate <=> ADP + 3'-Phosphoadenylyl sulfate (R00509, EC 2.7.1.25). Catalysed by bifunctional enzyme CysN/CysC: BG023_11251.
3. 3'-Phosphoadenylyl sulfate <=> Sulfite. Thioredoxin + 3'-Phosphoadenylyl sulfate <=> Thioredoxin disulfide + Sulfite + Adenosine 3',5'-bisphosphate (R02021, EC 1.8.4.8). Catalysed by phosphoadenosine phosphosulfate reductase: BG023_111308.
4. Sulfite <=> Hydrogen sulfide. Hydrogen sulfide + 3 NADP+ + 3 H2O <=> Sulfite + 3 NADPH + 3 H+ (R00858, EC 1.8.1.2). Catalysed by sulfite reductase (NADPH) hemoprotein beta-component: BG023_111310.

[Further reactions]
* Crotonoyl-CoA <=> (S)-3-Hydroxybutanoyl-CoA. (S)-3-Hydroxybutanoyl-CoA <=> Crotonoyl-CoA + H2O (R03026, EC 4.2.1.17). Catalysed by enoyl-CoA hydratase: BG023_1174.
* Oxaloacetate + Acetyl-CoA <=> Citrate. Citrate + CoA <=> Acetyl-CoA + H2O + Oxaloacetate (R00351, EC 2.3.3.1). Catalysed by citrate synthase: BG023_111154, BG023_112006.
* Isocitrate <=> Oxalosuccinate. Isocitrate + NADP+ <=> Oxalosuccinate + NADPH + H+ (R01899, EC 1.1.1.42). Catalysed by isocitrate dehydrogenase: BG023_112221.
* Oxalosuccinate <=> 2-Oxoglutarate. Oxalosuccinate <=> 2-Oxoglutarate + CO2 (R00268, EC 1.1.1.42). Catalysed by isocitrate dehydrogenase: BG023_112221.
* 2-Oxoglutarate <=> L-Glutamate. L-Glutamate + NADP+ + H2O <=> 2-Oxoglutarate + Ammonia + NADPH + H+ (R00248, EC 1.4.1.13). Catalysed by glutamate synthase (NADPH) large chain: BG023_11570; glutamate synthase (NADPH) small chain: BG023_11569.
* 5-Oxopentanoate <=> Glutarate. 5-Oxopentanoate + NAD+ + H2O <=> Glutarate + NADH + H+ (R02401, EC 1.2.1.20). Catalysed by succinate-semialdehyde dehydrogenase / glutarate-semialdehyde dehydrogenase: BG023_111138, BG023_112497.
* Glycine <=> L-Serine. 5,10-Methylenetetrahydrofolate + Glycine + H2O <=> Tetrahydrofolate + L-Serine (R00945, EC 2.1.2.1). Catalysed by glycine hydroxymethyltransferase: BG023_111851.
* Hydroxypyruvate <=> D-Glycerate. D-Glycerate + NAD+ <=> Hydroxypyruvate + NADH + H+ (R01388, EC 1.1.1.26). Catalysed by glyoxylate reductase: BG023_112039.
* 2-Phospho-D-glycerate <=> Phosphoenolpyruvate. 2-Phospho-D-glycerate <=> Phosphoenolpyruvate + H2O (R00658, EC 4.2.1.11). Catalysed by enolase 1/2/3: BG023_111869.
* trans-Cinnamate <=> cis-3-(3-Carboxyethenyl)-3,5-cyclohexadiene-1,2-diol. trans-Cinnamate + Oxygen + NADH + H+ <=> cis-3-(3-Carboxyethenyl)-3,5-cyclohexadiene-1,2-diol + NAD+ (R06783, EC 1.14.12.19). Catalysed by 3-phenylpropionate/trans-cinnamate dioxygenase ferredoxin reductase component: BG023_11372.
* 2-(1,2-Epoxy-1,2-dihydrophenyl)acetyl-CoA <=> 2-Oxepin-2(3H)-ylideneacetyl-CoA (R09837, EC 5.3.3.18). Catalysed by 2-(1,2-epoxy-1,2-dihydrophenyl)acetyl-CoA isomerase: BG023_111698.
* 3-Oxo-5,6-dehydrosuberyl-CoA <=> 5-Carboxy-2-pentenoyl-CoA. 3-Oxo-5,6-dehydrosuberyl-CoA + CoA <=> 5-Carboxy-2-pentenoyl-CoA + Acetyl-CoA (R09839, EC 2.3.1.223). Catalysed by 2-(1,2-epoxy-1,2-dihydrophenyl)acetyl-CoA isomerase: BG023_111698.
* 5-Carboxy-2-pentenoyl-CoA <=> (3S)-3-Hydroxyadipyl-CoA. 5-Carboxy-2-pentenoyl-CoA + H2O <=> (3S)-3-Hydroxyadipyl-CoA (R06942, EC 4.2.1.17). Catalysed by enoyl-CoA hydratase: BG023_1174.
* (3S)-3-Hydroxyadipyl-CoA <=> 3-Oxoadipyl-CoA. (3S)-3-Hydroxyadipyl-CoA + NAD+ <=> 3-Oxoadipyl-CoA + NADH + H+ (R06941, EC 1.1.1.157). Catalysed by 3-hydroxybutyryl-CoA dehydrogenase: BG023_11150.
* 3-Oxoadipyl-CoA <=> Succinyl-CoA. Succinyl-CoA + Acetyl-CoA <=> CoA + 3-Oxoadipyl-CoA (R00829, EC 2.3.1.16). Catalysed by acetyl-CoA acyltransferase: BG023_11576, BG023_111225.
* Acetate <=> Acetyl-CoA. ATP + Acetate + CoA <=> AMP + Diphosphate + Acetyl-CoA (R00235, EC 6.2.1.1). Catalysed by acetyl-CoA synthetase: BG023_111211.
* 10-Formyltetrahydrofolate <=> 5,10-Methenyltetrahydrofolate. 5,10-Methenyltetrahydrofolate + H2O <=> 10-Formyltetrahydrofolate + H+ (R01655, EC 3.5.4.9). Catalysed by methylenetetrahydrofolate dehydrogenase (NADP+) / methenyltetrahydrofolate cyclohydrolase: BG023_11664.
* 5,10-Methenyltetrahydrofolate <=> 5,10-Methylenetetrahydrofolate. 5,10-Methylenetetrahydrofolate + NADP+ <=> 5,10-Methenyltetrahydrofolate + NADPH (R01220, EC 1.5.1.5). Catalysed by methylenetetrahydrofolate dehydrogenase (NADP+) / methenyltetrahydrofolate cyclohydrolase: BG023_11664.
* 5,10-Methylenetetrahydrofolate <=> 5-Methyltetrahydrofolate. 5-Methyltetrahydrofolate + NAD+ <=> 5,10-Methylenetetrahydrofolate + NADH + H+ (R07168, EC 1.5.1.54). Catalysed by methylenetetrahydrofolate reductase (NADH): BG023_11874.
* Maleamate <=> Maleic acid. Maleic acid + Ammonia <=> Maleamate + H2O (R03540, EC 3.5.1.107). Catalysed by maleamate amidohydrolase: BG023_112530.
* (2R)-3-Sulfolactate <=> 3-Sulfopyruvate. (2R)-3-Sulfolactate + NAD+ <=> 3-Sulfopyruvate + NADH + H+ (R07136, EC 1.1.1.37). Catalysed by malate dehydrogenase: BG023_112265.
* L-Aspartate <=> 4-Phospho-L-aspartate. ATP + L-Aspartate <=> ADP + 4-Phospho-L-aspartate (R00480, EC 2.7.2.4). Catalysed by aspartate kinase: BG023_1194.
* 4-Phospho-L-aspartate <=> L-Aspartate 4-semialdehyde. L-Aspartate 4-semialdehyde + Orthophosphate + NADP+ <=> 4-Phospho-L-aspartate + NADPH + H+ (R02291, EC 1.2.1.11). Catalysed by aspartate-semialdehyde dehydrogenase: BG023_112167.
* 3-Oxopropanoate <=> Acetyl-CoA. 3-Oxopropanoate + CoA + NAD+ <=> Acetyl-CoA + CO2 + NADH + H+ (R00705, EC 1.2.1.18, 1.2.1.27). Catalysed by malonate-semialdehyde dehydrogenase (acetylating) / methylmalonate-semialdehyde dehydrogenase: BG023_11886.
* 3-Oxopropanoate <=> Acetyl-CoA. 3-Oxopropanoate + CoA + NADP+ <=> Acetyl-CoA + CO2 + NADPH + H+ (R00706, EC 1.2.1.18). Catalysed by malonate-semialdehyde dehydrogenase (acetylating) / methylmalonate-semialdehyde dehydrogenase: BG023_11886.
* Oxaloacetate <=> Phosphoenolpyruvate. ATP + Oxaloacetate <=> ADP + Phosphoenolpyruvate + CO2 (R00341, EC 4.1.1.49). Catalysed by phosphoenolpyruvate carboxykinase (ATP): BG023_111357.
* 3-(Methylthio)propanoyl-CoA <=> 3-(Methylthio)acryloyl-CoA. 3-(Methylthio)propanoyl-CoA + Acceptor <=> 3-(Methylthio)acryloyl-CoA + Reduced acceptor (R11130, EC 1.3.99.41). Catalysed by 3-(methylsulfanyl)propanoyl-CoA dehydrogenase: BG023_111900, BG023_11444.
* (Z)-But-2-ene-1,2,3-tricarboxylate <=> (2S,3R)-3-Hydroxybutane-1,2,3-tricarboxylate. (2S,3R)-3-Hydroxybutane-1,2,3-tricarboxylate <=> (Z)-But-2-ene-1,2,3-tricarboxylate + H2O (R04425, EC 4.2.1.99). Catalysed by aconitate hydratase A / 2-methylisocitrate dehydratase: BG023_11796.
* Glycolate <=> Glyoxylate. Glycolate + NAD+ <=> Glyoxylate + NADH + H+ (R00717, EC 1.1.1.26). Catalysed by glyoxylate reductase: BG023_112039.
* Fumarate + Acetoacetate <=> 4-Fumarylacetoacetate. Acetoacetate + Fumarate <=> 4-Fumarylacetoacetate + H2O (R01364, EC 3.7.1.2). Catalysed by fumarylacetoacetate (FAA) hydrolase: BG023_112495.
* (S)-Malate <=> Glyoxylate. (S)-Malate + CoA <=> Acetyl-CoA + H2O + Glyoxylate (R00472, EC 2.3.3.9). Catalysed by malate synthase: BG023_112447.
* Pyruvate <=> Phosphoenolpyruvate. ATP + Pyruvate <=> ADP + Phosphoenolpyruvate (R00200, EC 2.7.1.40). Catalysed by pyruvate kinase: BG023_1182.
* Pyruvate <=> Acetyl-CoA. Pyruvate + CoA + NAD+ <=> Acetyl-CoA + CO2 + NADH + H+ (R00209, EC 1.2.1.104). Catalysed by pyruvate dehydrogenase E1 component subunit alpha: BG023_111982; pyruvate dehydrogenase E1 component subunit beta: BG023_111981; dihydrolipoyl dehydrogenase: BG023_111947, BG023_112270; pyruvate dehydrogenase E2 component (dihydrolipoyllysine-residue acetyltransferase): BG023_111945.
* Succinate semialdehyde <=> Succinate. Succinate semialdehyde + NAD+ + H2O <=> Succinate + NADH + H+ (R00713, EC 1.2.1.16). Catalysed by succinate-semialdehyde dehydrogenase / glutarate-semialdehyde dehydrogenase: BG023_111138, BG023_112497.
* Succinate semialdehyde <=> Succinate. Succinate semialdehyde + NADP+ + H2O <=> Succinate + NADPH + H+ (R00714, EC 1.2.1.16, 1.2.1.79). Catalysed by succinate-semialdehyde dehydrogenase / glutarate-semialdehyde dehydrogenase: BG023_111138, BG023_112497.
* (S)-3-Hydroxybutanoyl-CoA <=> Acetoacetyl-CoA. (S)-3-Hydroxybutanoyl-CoA + NADP+ <=> Acetoacetyl-CoA + NADPH + H+ (R01976, EC 1.1.1.157). Catalysed by 3-hydroxybutyryl-CoA dehydrogenase: BG023_11150.
* Adipyl-CoA <=> 5-Carboxy-2-pentenoyl-CoA. Adipyl-CoA + FAD <=> 5-Carboxy-2-pentenoyl-CoA + FADH2 (R06943, EC 1.3.99.-). Catalysed by acyl-CoA dehydrogenase: BG023_11592.
